One subsystem of Brucella melitensis 16M SEED model (ModelSEED/ProjectNotebooks), a genome-scale metabolic model of Brucella melitensis: 8 reactions and 8 genes.

- H2O + Inositol 3-phosphate => Phosphate + H+ + L-Inositol in the cytosol. 1D-myo-Inositol 3-phosphate phosphahydrolase (EC 3.1.3.25), encoded by peg.2628 or peg.325.
- NAD + L-Inositol <=> NADH + H+ + 2-Inosose in the cytosol. myo-Inositol:NAD+ 2-oxidoreductase (EC 1.1.1.18), encoded by peg.2634.
- 2-Inosose => H2O + DKDI in the cytosol. 2,4,6/3,5-Pentahydroxycyclohexanone hydro-lyase (EC 4.2.1.44), encoded by peg.2630.
- H2O + DKDI => H+ + 5-Deoxy glucuronic acid in the cytosol. rxn12147 (EC 3.7.1.-, 3.7.1.22), encoded by peg.2631.
- 5-Deoxy glucuronic acid <=> DKH in the cytosol. rxn12146 (EC 5.3.1.-), encoded by peg.2629.
- ATP + DKH <=> ADP + DKHP in the cytosol. ATP:5-dehydro-2-deoxy-D-gluconate 6-phosphotransferase (EC 2.7.1.92), encoded by peg.2629 and peg.2632.
- NAD + CoA + 3-Oxopropanoate <=> NADH + CO2 + Acetyl-CoA in the cytosol. 3-Oxopropanoate:NAD+ oxidoreductase (decarboxylating, (EC 1.2.1.18), encoded by peg.219.
- H2O + Inositol 4-phosphate => Phosphate + H+ + L-Inositol in the cytosol. myo-Inositol 4-phosphate phosphahydrolase (EC 3.1.3.25), encoded by peg.2628 or peg.325.

Genes: peg.2628, peg.325, peg.2634, peg.219, peg.2631, peg.2629, peg.2632, peg.2630

Subsystem: Inositol catabolism